AGORA2 Klebsiella pneumoniae 1162281: Others
Organism: Klebsiella pneumoniae 1162281
5 reactions and 11 genes.
Reactions are grouped by the subsystem they have in other AGORA2 strains.

1. 2,3-dihydroxybenzoate adenylate synthase (DHBS), EC 2.7.7.58
   2,3-Dihydroxybenzoate + ATP + proton => (2,3-Dihydroxybenzoyl)adenylate + Diphosphate  (cytoplasm)
   Genes: kp1162281_RS13805
   MetaNetX MNXR1543

2. Malonate decarboxylase (MALDC), EC 4.1.1.89
   Malonate + proton => Acetate + Carbon dioxide  (cytoplasm)
   Genes: unknown gene and kp1162281_RS18930 and kp1162281_RS18940 and (WP_004152239.1 or WP_002888347.1) and kp1162281_RS18935 and kp1162281_RS18950 and unknown gene
   MetaNetX MNXR8903

3. NADPH protein-disulfide oxidoreductase (PRODTHLOX)
   Nicotinamide adenine dinucleotide phosphate + Protein dithiol <=> proton + Nicotinamide adenine dinucleotide phosphate - reduced + Protein disulfide  (cytoplasm)
   Genes: kp1162281_RS01970
   MetaNetX MNXR7442

4. triphosphoribosyl-dephospho-CoA synthase (TPRDPCOAS)
   ATP + Dephospho-CoA + proton <=> Adenine + 2-(5-triphosphoribosyl)-3-dephospho-CoA  (cytoplasm)
   Genes: kp1162281_RS24980 or WP_002913827.1

5. Peptide-methionine thioredoxin-disulfide S-oxidoreductase (TRDOXOX)
   Water + Peptide-L-methionine + Oxidized thioredoxin <=> Peptide-L-methionine (R)-S-oxide + Reduced thioredoxin  (cytoplasm)
   Genes: kp1162281_RS17705
   MetaNetX MNXR85179